De Novo Triacylglycerol Biosynthesis TG(i-21:0/a-25:0/i-19:0) (PW150128)

Organism: Mus musculus
Category: Metabolic
Propagated by homology from PW042130

Description:
A triglyceride (TG, triacylglycerol, TAG, or triacylglyceride) is an ester derived from glycerol and three fatty acids. Triglycerides are the main constituents of body fat in humans and other animals, as well as vegetable fat. They are also present in the blood to enable the bidirectional transference of adipose fat and blood glucose from the liver, and are a major component of human skin oils. (Wikipedia) De novo biosynthesis of triglycerides is also known as the phosphatidic acid pathway, and it is mainly associated with the liver and adipose tissue. All membrane-localized enzymes are coloured dark green in the image. First, dihydroxyacetone phosphate (or glycerone phosphate) from glycolysis is used by the cytosolic enzyme glycerol-3-phosphate dehydrogenase [NAD(+)] to synthesize sn-glycerol 3-phosphate. Second, the mitochondrial outer membrane enzyme glycerol-3-phosphate acyltransferase esterifies an acyl-group to the sn-1 position of sn-glycerol 3-phosphate to form 1-acyl-sn-glycerol 3-phosphate (lysophosphatidic acid or LPA). The next three steps are localized to the endoplasmic reticulum membrane. The enzyme 1-acyl-sn-glycerol-3-phosphate acyltransferase converts LPA into phosphatidic acid (1,2-diacyl-sn-glycerol 3-phosphate) by esterifying an acyl-group to the sn-2 position of the glycerol backbone. Next, magnesium-dependent phosphatidate phosphatase catalyzes the conversion of phosphatidic acid into diacylglycerol. Last, the enzyme diacylglycerol O-acyltransferase synthesizes triacylglycerol from diacylglycerol and a fatty acyl-CoA.

Proteins:
Glycerol-3-phosphate dehydrogenase [NAD(+)], cytoplasmic (Gpd1, P13707)

Metabolites:
Anteisopentacosanoyl-CoA; Coenzyme A; DG(i-21:0/a-25:0/0:0); Dihydroxyacetone phosphate; Glycerol 3-phosphate; Hydrogen Ion; Isoheneicosanoyl-CoA; Isononadecanoyl-CoA; LysoPA(i-21:0/0:0); NAD; NADH; PA(i-21:0/a-25:0); Phosphate; TG(i-21:0/a-25:0/i-19:0); Water

Reactions among these elements:
1. Dihydroxyacetone phosphate + NADH => Glycerol 3-phosphate + NAD; catalysed by Glycerol-3-phosphate dehydrogenase [NAD(+)], cytoplasmic (Gpd1)
2. Isoheneicosanoyl-CoA + Glycerol 3-phosphate => Coenzyme A + LysoPA(i-21:0/0:0); catalysed by Glycerol-3-phosphate acyltransferase (Gpam)
3. LysoPA(i-21:0/0:0) + Anteisopentacosanoyl-CoA => Coenzyme A + PA(i-21:0/a-25:0); catalysed by 1-Acyl-sn-glycerol-3-phosphate acyltransferase
4. PA(i-21:0/a-25:0) + Water => DG(i-21:0/a-25:0/0:0) + Phosphate; catalysed by Phosphatidate phosphatase
5. DG(i-21:0/a-25:0/0:0) + Isononadecanoyl-CoA => TG(i-21:0/a-25:0/i-19:0) + Coenzyme A; catalysed by Diacylglycerol O-acyltransferase